CHCC5614 (Chrats-Melkonian/mi_cheese), a genome-scale metabolic model of an organism or community that the file does not name: subsystems with one or two reactions
The model file names no subsystems; reactions are grouped by the subsystem or pathway that their identifiers have in BiGG, VMH, KEGG or MetaCyc, so a group may be only a fragment of its pathway.

Glycolysis
1. Dehydrogluconokinase, EC 2.7.1.13
   ATP + 2 H+ + 2-Dehydro-D-gluconate => ADP + 6-Phospho-2-dehydro-D-gluconate  (cytosol)
   Genes: CHCC5614_ID_30_10
2. Phosphogluconate 2 dehydrogenase, EC 1.1.1.43
   Nicotinamide adenine dinucleotide phosphate - reduced + 6-Phospho-2-dehydro-D-gluconate <=> 6-Phospho-D-gluconate + 2 H+ + Nicotinamide adenine dinucleotide phosphate  (cytosol)

Ubiquinone and other terpenoid-quinone biosynthesis
1. 2 succinyl 6 hydroxy 2 4 cyclohexadiene 1 carboxylate synthase, EC 2.2.1.9, 2.5.1.64, 4.1.1.71
   2-Oxoglutarate + H+ + Isochorismate => 2-Succinyl-6-hydroxy-2,4-cyclohexadiene-1-carboxylate + CO2 + Pyruvate  (cytosol)
   Genes: CHCC5614_ID_27_111

Benzoate degradation
1. 3-oxoadipyl-CoA thiolase, EC 2.3.1.174
   Coenzyme A + 3-Oxoadipyl-CoA => Acetyl-CoA + Succinyl-CoA  (cytosol)
   Genes: CHCC5614_ID_41_33

Tyrosine metabolism
1. 5 carboxy 2 oxohept 3 enedioate decarboxylation
   H+ + 5-Carboxy-2-oxohept-3-enedioate => CO2 + 2-Hydroxyhepta-2-4-dienedioate  (cytosol)

Carbohydrate Metabolism
1. Acetolactate decarboxylase, EC 4.1.1.5
   (S)-2-Acetolactate + H+ => CO2 + R Acetoin  (cytosol)
   Genes: CHCC5614_ID_51_37

Vitamins & Cofactor Biosynthesis
1. [acyl-carrier-protein] phosphodiesterase, EC 3.1.4.14
   Acyl carrier protein + H2O => Apoprotein + H+ + Pantetheine 4'-phosphate  (cytosol)
   Genes: CHCC5614_ID_13_100

Pyruvate Met
1. Acylphosphatase (2), EC 3.6.1.7
   Acetyl phosphate + H2O => Acetate + H+ + Phosphate  (cytosol)
   Genes: CHCC5614_ID_1_46

Purine metabolism
1. AICART2, EC 6.3.4.23
   5-Amino-1-(5-Phospho-D-ribosyl)imidazole-4-carboxamide + ATP + Formate => ADP + 5-Formamido-1-(5-phospho-D-ribosyl)imidazole-4-carboxamide + Phosphate  (cytosol)
2. Deoxyadenosine kinase, EC 2.7.1.76
   ATP + Deoxyadenosine => ADP + DAMP + H+  (cytosol)
   Genes: CHCC5614_ID_23_95

Purine metabolism (De novo)
1. Phosphoribosylaminoimidazole carboxylase  ATP dependent
   5-amino-1-(5-phospho-D-ribosyl)imidazole + ATP + CO2 + H2O => 5-amino-1-(5-phospho-D-ribosyl)imidazole-4-carboxylate + ADP + 2 H+ + Phosphate  (cytosol)
   Genes: CHCC5614_ID_61_10 and CHCC5614_ID_61_11

Glycerolipid metabolism
1. Alcohol dehydrogenase  glycerol  NADP, EC 1.1.1.72
   D-Glyceraldehyde + H+ + Nicotinamide adenine dinucleotide phosphate - reduced => Glycerol + Nicotinamide adenine dinucleotide phosphate  (cytosol)
   Genes: CHCC5614_ID_8_140
2. Dihydroxyacetone kinase, EC 2.7.1.29
   ATP + Dihydroxyacetone => ADP + Dihydroxyacetone phosphate + H+  (cytosol)
   Genes: CHCC5614_ID_8_29

Redox Metabolism
1. Aldehyde dehydrogenase  formaldehyde  NAD, EC 1.2.1.46
   Formaldehyde + H2O + Nicotinamide adenine dinucleotide => Formate + 2 H+ + Nicotinamide adenine dinucleotide - reduced  (cytosol)
   Genes: CHCC5614_ID_41_57

Starch metabolism
1. Starch hydrolysis by alpha-1,4-amylase and alpha-1,6 pullulanase
   499 H2O + Starch n=1200 repeat units (300 repeat units amylose, 900 repeat units amylopectin, corresponds to potatoe starch) => 100 D-Glucose + 100 Maltose + 300 Maltotriose  (extracellular space)
   Genes: CHCC5614_ID_65_9
2. Amylose hydrolysis by alpha-1,4-amylase
   199 H2O + Amylose (n=300 repeat units, alpha-1,4-glc) => 100 D-Glucose + 100 Maltose  (extracellular space)
   Genes: CHCC5614_ID_65_9

Phenylalanine, tyrosine and tryptophan biosynthesis
1. Anthranilate synthase 2, EC 4.1.3.27
   Chorismate + Ammonium => Anthranilate + H+ + H2O + Pyruvate  (cytosol)
   Genes: CHCC5614_ID_80_5 and CHCC5614_ID_80_6

beta-Alanine metabolism
1. B alanine pyruvate aminotransferase, EC 2.6.1.18
   Beta-Alanine + Pyruvate <=> L-Alanine + Malonate semialdehyde  (cytosol)

Sulfur metabolism
1. Adenosine 5'-phosphosulfate reductase;, EC 1.8.4.10
   Adenosine 5'-phosphosulfate + Reduced thioredoxin => AMP + 2 H+ + Sulfite + Oxidized thioredoxin  (cytosol)

ARG transport
1. Arginine/ornithine antiporter
   Ornithine [cytosol] + L-Arginine [extracellular space] <=> L-Arginine [cytosol] + Ornithine [extracellular space]
   Genes: CHCC5614_ID_26_87

Alternate Carbon and Nitrogen source, Amines and Polyamines Metabolism
1. Betaine-aldehyde dehydrogenase, EC 1.2.1.8
   Betaine aldehyde + H2O + Nicotinamide adenine dinucleotide phosphate => Glycine betaine + 2 H+ + Nicotinamide adenine dinucleotide phosphate - reduced  (cytosol)
2. CHOLINE-SULFATASE-RXN, EC 3.1.6.6
   H2O + Choline sulfate => Choline + H+ + Sulfate  (cytosol)

Folate biosynthesis
1. Dihydroneopterin aldolase
   Dihydroneopterin => Glycolaldehyde + 2 Amino 4 hydroxy 6 hydroxymethyl 7 8 dihydropteridine  (cytosol)
   Genes: CHCC5614_ID_23_90

Riboflavin metabolism
1. GTP cyclohydrolase II
   GTP + 3 H2O => Formate + 2 H+ + Diphosphate + 2 5 Diamino 6 hydroxy 4 5 phosphoribosylamino pyrimidine  (cytosol)
   Genes: CHCC5614_ID_12_8
2. Diaminohydroxyphosphoribosylaminopyrimidine deaminase
   H+ + H2O + 2 5 Diamino 6 hydroxy 4 5 phosphoribosylamino pyrimidine => 5-Amino-6-(5'-phosphoribosylamino)uracil + Ammonium  (cytosol)
   Genes: CHCC5614_ID_12_10

Polyprenyl Metabolism
1. Decaprenyl synthase, EC 2.5.1.91
   Farnesyl diphosphate + 7 Isopentenyl diphosphate => 7 Diphosphate + All trans Decaprenyl diphosphate  (cytosol)
2. Undecaprenyl-diphosphate synthase
   Isopentenyl diphosphate + All trans Decaprenyl diphosphate => Diphosphate + Undecaprenyl diphosphate  (cytosol)
   Genes: CHCC5614_ID_31_19

Fatty Acid Degradation
1. Fatty acid  CoA ligase  tetradecanoate
   ATP + Coenzyme A + Tetradecanoate (n-C14:0) => AMP + Diphosphate + Tetradecanoyl-CoA (n-C14:0CoA)  (cytosol)
   Genes: CHCC5614_ID_3_75

Fructose and mannose metabolism
1. D Fructose 1 phosphate D glyceraldehyde 3 phosphate lyase, EC 4.1.2.13
   D-Fructose 1-phosphate <=> Dihydroxyacetone phosphate + D-Glyceraldehyde  (cytosol)
   Genes: CHCC5614_ID_36_8 or CHCC5614_ID_69_1

Phosphate and sulfur
1. FmnRD dependent monooxygenase  methanesulfonate
   Methanesulfonate + O2 + Flavin mononucleotide reduced => Formaldehyde + FMN + H+ + H2O + Sulfite  (cytosol)

Photosynthesis
1. Ferredoxin---NADP+ reductase, EC 1.18.1.2
   H+ + Nicotinamide adenine dinucleotide phosphate + 2 Reduced ferredoxin <=> Nicotinamide adenine dinucleotide phosphate - reduced + 2 Oxidized ferredoxin  (cytosol)
   Genes: CHCC5614_ID_1_40

Central Metabolism
1. Glycerol-3-phosphate dehydrogenase (FAD), EC 1.1.99.5
   Flavin adenine dinucleotide oxidized + Glycerol 3-phosphate => Dihydroxyacetone phosphate + Flavin adenine dinucleotide reduced  (cytosol)
   Genes: CHCC5614_ID_5_42
2. Inositol 2-dehydrogenase, EC 1.1.1.18
   Myo-Inositol + Nicotinamide adenine dinucleotide => H+ + Nicotinamide adenine dinucleotide - reduced + 2-Inosose  (cytosol)
   Genes: CHCC5614_ID_41_52

Glycine, serine and threonine metabolism
1. Glycine-cleavage complex, EC 1.4.4.2
   Glycine + H+ + Lipoylprotein => CO2 + S Aminomethyldihydrolipoylprotein  (cytosol)

One carbon pool by folate
1. Glycine cleavage complex, EC 2.1.2.10
   5,6,7,8-Tetrahydrofolate + S Aminomethyldihydrolipoylprotein => 5,10-Methylenetetrahydrofolate + Ammonium + Dihydrolipolprotein  (cytosol)

Xylan Metabolism
1. Alpha-glucuronidase, de-branching xylan
   H2O + Xylan (4 backbone units, 1 glcur side chain) <=> D-Glucuronate + Xylotetraose  (cytosol)
   Genes: CHCC5614_ID_52_8
2. Exo-xylosidase
   3 H2O + Xylotetraose <=> 4 D-Xylose  (cytosol)

Putative Transporters
1. 4-aminobutyrate/glutamate antiport
   4-Aminobutanoate [cytosol] + L-Glutamate [extracellular space] <=> L-Glutamate [cytosol] + 4-Aminobutanoate [extracellular space]
   Genes: CHCC5614_ID_52_17

Glyoxylate Metabolism
1. Glycerate kinase, EC 2.7.1.31
   ATP + (R)-Glycerate => 3-Phospho-D-glycerate + ADP + H+  (cytosol)
   Genes: CHCC5614_ID_24_18

Glycogen Metabolism
1. Glycogen hydrolysis by samylases
   1124 H2O + Glycogen (n=1500 repeat units) (glc alpha 1,4/6 glc) => 750 D-Glucose + 375 Maltose  (extracellular space)
   Genes: CHCC5614_ID_65_9

Glyoxylate and dicarboxylate metabolism
1. Glycine oxidase, EC 1.4.3.19, 1.4.3.3
   Glycine + H2O + O2 => Glyoxylate + Hydrogen peroxide + Ammonium  (cytosol)
   Genes: CHCC5614_ID_19_38

Calvin cycle/Pentose phosphate pathway
1. Glyoxalase I; Ni-dependent, EC 4.4.1.5
   (R)-S-Lactoylglutathione <=> Reduced glutathione + Methylglyoxal  (cytosol)

Glutathione metabolism
1. Glutathione peridoxase, EC 1.11.1.9
   2 Reduced glutathione + Hydrogen peroxide => Oxidized glutathione + 2 H2O  (cytosol)
   Genes: CHCC5614_ID_5_52

Fatty acid elongation
1. B-ketoacyl synthetase (palmitate, n-C16:0), EC 2.3.1.85
   Acetyl-CoA + 20 H+ + 7 Malonyl-CoA + 14 Nicotinamide adenine dinucleotide phosphate - reduced => 7 CO2 + 8 Coenzyme A + 6 H2O + Hexadecanoate (n-C16:0) + 14 Nicotinamide adenine dinucleotide phosphate  (cytosol)
   Genes: CHCC5614_ID_27_68 or (CHCC5614_ID_27_66 and CHCC5614_ID_27_68 and CHCC5614_ID_27_69) or (CHCC5614_ID_27_68 and CHCC5614_ID_27_69 and CHCC5614_ID_43_9)

Mannan Metabolism
1. Mannase
   H2O + Mannotriose (beta-1,4) => D-Mannose + Mannobiose (beta-1,4)  (cytosol)
2. Mannase
   H2O + Mannobiose (beta-1,4) => 2 D-Mannose  (cytosol)

Anaplerotic Reactions
1. Malic enzyme (NAD), EC 1.1.1.39
   L-Malate + Nicotinamide adenine dinucleotide => CO2 + Nicotinamide adenine dinucleotide - reduced + Pyruvate  (cytosol)
   Genes: CHCC5614_ID_37_70
2. Inorganic diphosphatase, EC 3.6.1.1
   H2O + Diphosphate => H+ + 2 Phosphate  (cytosol)
   Genes: CHCC5614_ID_19_102 or CHCC5614_ID_27_108

Inositol phosphate metabolism
1. Myo Inositol 1 phosphate synthase, EC 5.5.1.4
   D-Glucose 6-phosphate => 1D-myo-Inositol 1-phosphate  (cytosol)

Oxidoreduction of electron transfer metabolites
1. NADH dehydrogenase (ubiquinone-8 & 3.5 protons), EC 1.6.5.3
   4.5 H+ [cytosol] + Nicotinamide adenine dinucleotide - reduced [cytosol] + Ubiquinone-8 [cytosol] => Nicotinamide adenine dinucleotide [cytosol] + Ubiquinol-8 [cytosol] + 3.5 H+ [extracellular space]
   Genes: CHCC5614_ID_27_21 and CHCC5614_ID_8_137
2. Succinyl-coA reductase (NADPH), EC 1.2.1.76
   H+ + Nicotinamide adenine dinucleotide phosphate - reduced + Succinyl-CoA <=> Coenzyme A + Nicotinamide adenine dinucleotide phosphate + Succinic semialdehyde  (cytosol)

Nicotinate and nicotinamide metabolism
1. NAPRTase, EC 2.4.2.11
   H+ + Nicotinate + 5-Phospho-alpha-D-ribose 1-diphosphate => Nicotinate D-ribonucleotide + Diphosphate  (cytosol)
   Genes: CHCC5614_ID_23_24

Biomass and maintenance functions
1. Nucleoside-triphosphatase (ATP), EC 3.6.4.9
   ATP + H2O => ADP + H+ + Phosphate  (cytosol)
   Genes: CHCC5614_ID_29_18 or CHCC5614_ID_37_7 or CHCC5614_ID_39_19
2. ATP maintenance requirement, EC 3.6.1.15, 3.6.1.3, 3.6.1.5
   ATP + H2O => ADP + H+ + Phosphate  (cytosol)
   Genes: none (spontaneous)

Nitrite metabolism
1. NTRARz
   Nitrate + Reduced thioredoxin => H2O + Nitrite + Oxidized thioredoxin  (cytosol)
   Genes: CHCC5614_ID_10_7

ORN transport
1. Ornithine transport via ABC system, EC 3.6.3.21
   ATP [cytosol] + H2O [cytosol] + Ornithine [extracellular space] => ADP [cytosol] + H+ [cytosol] + Ornithine [cytosol] + Phosphate [cytosol]
   Genes: CHCC5614_ID_19_92 or CHCC5614_ID_37_23

TCA cycle
1. Pyruvate carboxylase, EC 6.4.1.1
   ATP + Bicarbonate + Pyruvate => ADP + H+ + Oxaloacetate + Phosphate  (cytosol)
   Genes: CHCC5614_ID_76_14
2. Pyruvate dehydrogenase (dihydrolipoamide dehydrogenase) reversible, EC 1.8.1.4
   Nicotinamide adenine dinucleotide + Dihydrolipoamide => H+ + Nicotinamide adenine dinucleotide - reduced + Lipoamide  (cytosol)
   Genes: CHCC5614_ID_26_66 or CHCC5614_ID_34_17

Gluconeogenesis
1. Pyruvate dehydrogenase (lipoamide), EC 1.2.4.1
   H+ + Pyruvate + Lipoamide => CO2 + S-Acetyldihydrolipoamide  (cytosol)
   Genes: CHCC5614_ID_26_66
2. Pyruvate dehydrogenase (dihydrolipoamide) reversible, EC 2.3.1.12
   Coenzyme A + S-Acetyldihydrolipoamide <=> Acetyl-CoA + Dihydrolipoamide  (cytosol)

Propanoate metabolism
1. Propionyl-CoA carboxylase, EC 6.4.1.3
   ATP + Bicarbonate + Propanoyl-CoA => ADP + H+ + (S)-Methylmalonyl-CoA + Phosphate  (cytosol)

Pyridoxine Metabolism
1. Pyridoxal oxidase, EC 1.4.3.5
   2 Hydrogen peroxide + Pyridoxamine => 2 H2O + Ammonium + 0.5 O2 + Pyridoxal  (cytosol)

Pentose and glucuronate interconversions
1. Ribitol transport in via proton symporter
   H+ [extracellular space] + Ribitol [extracellular space] => H+ [cytosol] + Ribitol [cytosol]
2. Ribitol dehydrogenase, EC 1.1.1.56
   Nicotinamide adenine dinucleotide + Ribitol <=> H+ + Nicotinamide adenine dinucleotide - reduced + D-Ribulose  (cytosol)
   Genes: CHCC5614_ID_41_71

Glycogen and sucrose metabolism
1. Sucrose-phosphate phosphatase, EC 3.1.3.24
   H2O + Sucrose 6-phosphate => Phosphate + Sucrose  (cytosol)

Alanine, aspartate and glutamate metabolism
1. Serine-pyruvate aminotransferase, EC 2.6.1.51
   Pyruvate + L-Serine <=> L-Alanine + Hydroxypyruvate  (cytosol)
   Genes: CHCC5614_ID_13_36

Lipopolysaccharide biosynthesis
1. DTDP-4-dehydrorhamnose reductase, EC 1.1.1.133
   DTDP-L-rhamnose + Nicotinamide adenine dinucleotide phosphate <=> DTDP-4-dehydro-6-deoxy-L-mannose + H+ + Nicotinamide adenine dinucleotide phosphate - reduced  (cytosol)
   Genes: CHCC5614_ID_8_75

Cofactor and Prosthetic Group Metabolism
1. Hydrogen peroxide reductase (thioredoxin), EC 1.11.1.16
   Hydrogen peroxide + Reduced thioredoxin => 2 H2O + Oxidized thioredoxin  (cytosol)
   Genes: CHCC5614_ID_10_7 or CHCC5614_ID_28_26

Glycine, serine, alanine, and threonine metabolism
1. L-allo-Threonine Aldolase, EC 4.1.2.5
   L-Allo-threonine => Acetaldehyde + Glycine  (cytosol)
   Genes: CHCC5614_ID_1_51
2. Threonine aldolase, EC 4.1.2.5
   L-Threonine => Acetaldehyde + Glycine  (cytosol)
   Genes: CHCC5614_ID_1_51

Thiamine metabolism
1. Thiaminase, EC 3.5.99.2
   H2O + Thiamin => 4-Amino-5-hydroxymethyl-2-methylpyrimidine + 4-Methyl-5-(2-hydroxyethyl)-thiazole + H+  (cytosol)
   Genes: CHCC5614_ID_3_71

Tryptophan metabolism
1. Tryptophan transaminase, EC 2.6.1.27
   2-Oxoglutarate + L-Tryptophan <=> L-Glutamate + Indolepyruvate  (cytosol)
   Genes: CHCC5614_ID_19_75 or CHCC5614_ID_26_90

Aminosugar metabolism
1. UDP-N-acetyl-D-glucosamine 2-epimerase (Hydrolysis), EC 5.1.3.7
   H2O + UDP-N-acetyl-D-glucosamine => N-Acetyl-D-mannosamine + H+ + UDP  (cytosol)
   Genes: CHCC5614_ID_18_17 or CHCC5614_ID_18_18

Transport, ABC system
1. Urea transport via ABC system (periplasm)
   ATP [cytosol] + H2O [cytosol] + Urea [periplasm] => ADP [cytosol] + H+ [cytosol] + Phosphate [cytosol] + Urea [cytosol]
   Genes: CHCC5614_ID_34_3